AGORA2 Clostridium perfringens F262: Exchange/demand reaction
Organism: Clostridium perfringens F262
511 reactions and 126 genes.

reaction | equation | compartment | EC | gene rule | PMID
Demand for ATP, Cytosolic | ATP + Water -> ADP + proton + hydrogenphosphate | cytosol | - | - | -
DNA replication | -> DNA replication | cytosol | - | (HA1_RS11455 or WP_003461821.1) and HA1_RS11630 and unknown gene and HA1_RS11755 and (WP_003479811.1 or HA1_RS00035) and (HA1_RS00005 or dnaA [WP_003451025.1]) and HA1_RS00245 and HA1_RS11760 and (HA1_RS09935 or WP_003481770.1) and HA1_RS14825 and (HA1_RS10445 or I6G60_RS06320 [WP_003458723.1]) and HA1_RS10005 and HA1_RS01735 and (HA1_RS00030 or WP_003451049.1) and HA1_RS13950 and HA1_RS12960 and (HA1_RS10970 or HA1_RS01445 or HA1_RS14995 or HA1_RS05350 or I6G60_RS15025 [WP_003457980.1] or I6G60_RS01735 [WP_003451037.1] or I6G60_RS07005 [WP_003459777.1] or I6G60_RS05790 [WP_003454917.1] or WP_003480872.1) and unknown gene and HA1_RS14145 and HA1_RS00010 and (HA1_RS10440 or scpB [WP_003451108.1]) and HA1_RS10145 and HA1_RS12955 | -
Protein biosynthesis | -> Protein biosynthesis | cytosol | - | unknown gene and HA1_RS13645 and HA1_RS11530 and HA1_RS13650 and unknown gene and HA1_RS13735 and HA1_RS13695 and HA1_RS09925 and HA1_RS14055 and HA1_RS13660 and HA1_RS09985 and HA1_RS11015 and HA1_RS13610 and HA1_RS13325 and HA1_RS10860 and HA1_RS12055 and HA1_RS13655 and HA1_RS14250 and HA1_RS14970 and HA1_RS13725 and HA1_RS14455 and HA1_RS10865 and HA1_RS13755 and HA1_RS09965 and unknown gene and HA1_RS10090 and HA1_RS13675 and unknown gene and HA1_RS11085 and HA1_RS13605 and HA1_RS03125 and HA1_RS13720 and HA1_RS10030 and HA1_RS10840 and (fmt [WP_003471675.1] or WP_003480701.1 or HA1_RS10135 or HA1_RS04685) and (HA1_RS11080 or HA1_RS03855) and HA1_RS13715 and HA1_RS13640 and (HA1_RS13595 or HA1_RS13510) and HA1_RS06400 and HA1_RS13560 and HA1_RS13740 and HA1_RS14090 and HA1_RS00060 and HA1_RS13845 and HA1_RS13600 and (HA1_RS13780 or HA1_RS04740) and HA1_RS13710 and unknown gene and HA1_RS13665 and HA1_RS14370 and HA1_RS13685 and HA1_RS13585 and HA1_RS13680 and HA1_RS11625 and HA1_RS14990 and HA1_RS13705 and HA1_RS10320 and HA1_RS12455 and HA1_RS15090 and HA1_RS03340 and HA1_RS13760 and HA1_RS10835 and HA1_RS13700 and HA1_RS15000 and HA1_RS13810 and unknown gene and HA1_RS09830 and HA1_RS09730 and HA1_RS12045 and HA1_RS13785 and HA1_RS13790 and HA1_RS13690 and HA1_RS03220 and HA1_RS13670 and HA1_RS13555 and HA1_RS13730 | -
RNA transcription | -> RNA transcription | cytosol | - | (rnpA [WP_003450986.1] or HA1_RS15085) and HA1_RS13590 and HA1_RS13770 and unknown gene and HA1_RS13775 and HA1_RS00115 and unknown gene and (WP_011590937.1 or HA1_RS10015) and (HA1_RS11450 or HA1_RS12715 or rpoD [WP_003451215.1]) and unknown genes and HA1_RS09870 and HA1_RS09970 | -
Boundary reactions, cytosol, leaves the system: 4-Hydroxy-benzyl alcohol; 5-deoxyribose; 5-Methylthio-D-ribose; Hydroquinone; Sodium; Biotin; 5-Deoxyadenosine; Ubiquinol-8; teichuronic acid (GlcA + GalNac, 45 repeating unit); [ThiS protein].
Boundary reactions, cytosol, both ways: 4,5-dihydroxy-2,3-pentanedione; Produced biomass; Peptidoglycan polymer (n-1 subunits); Sulfur; Thiocarboxy-[ThiS protein].
Boundary reactions, extracellular space, both ways: 1,5-Diaminopentane; 1-hydroxy S-ibuprofen; 1-hydroxy S-ibuprofen-glucuronide; 1-OH-midazolam-glucuronide; 1-OH-midazolam; 2-hydroxy-atorvastatin-acid / ortho-hydroxy-atorvastatin acid; 2-hydroxy-atorvastatin-acyl-glucuronide; 2-hydroxy-atorvastatin-lactone / ortho-hydroxy-atorvastatin lactone; 2-hydroxy-atorvastatin-lactone-glucuronide; 2-hydroxy-S-ibuprofen; 2-hydroxy S-ibuprofen-glucuronide; 2-Hydroxycarbamazepine; 2-Hydroxy Carbamazepine Glucuronide; 2-Hydroxymetronidazole; 2-Hydroxymetronidazole Glucuronide; 3-hydroxy S-ibuprofen; 3-hydroxy S-ibuprofen-glucuronide; 3-methoxy-acetaminophen; 3-Hydroxycarbamazepine; 3-Hydroxy Carbamazepine Glucuronide; 3-Hydroxydesloratadine; 3-Hydroxydesloratadine Glucuronide; 3-Hydroxy N-Desethylamiodarone (3-Hydroxy_MDEA) (M8); 3-Hydroxy N-Desethylamiodarone Glucuronide (3-Hydroxy_MDEA_Glc) (M15); 3-Hydroxymorphinan; 3-Hydroxymorphinan O-Glucuronide; 4-Aminobutanoate; 4-Dehydroxytempol; 4-Dehydroxytempol 1-O-Glucuronide; 4-OH-midazolam-glucuronide; 4-Hydroxydiclofenac; 4-Hydroxydiclofenac Glucuronide; 4-Hydroxybenzyl Ketoprofen; 4-Hydroxybenzyl Ketoprofen Glucuronide; 4-Hydroxy Levamisole (M1); 4-Hydroxy Levamisole Glucuronide; 4-Hydroxymethamphetamine; 4-Hydroxymethamphetamine Glucuronide; 4-Hydroxypropanolol; 4-Hydroxypropranolol Glucuronide; 4-Hydroxytriazolam; 4-Hydroxy Triazolam Glucuronide; 4-Hydroxyvoriconazole; 4-Hydroxyvoriconazole Glucuronide; 4-OH-midazolam; 5-Fluorouracil; 5-Hydroxy-Sulfapyridine; 5-Hydroxy-Sulfapyridine-O-Glucuronide; 5-hydroxy-fluvastatin; 5-hydroxy-fluvastatin-glucuronide; 6-beta-OH-gliclazide; 6-beta-OH-gliclazide-glucuronide; 6-hydroxy-fluvastatin; 6-hydroxy-fluvastatin-glucuronide; 7-Aminoclonazepam; 7-beta-OH-gliclazide; 7-beta-OH-gliclazide-glucuronide; 7-hydroxy-Efavirenz; 7-hydroxy-Efavirenz Glucuronide; 8,14-Dihydroxyefavirenz; 8,14-Dihydroxyefavirenz Glucuronide; 8-hydroxy-Efavirenz; 8-hydroxy-Efavirenz Glucuronide; chenodeoxycholate; lithocholate; taurolithocholate; glycolithocholate; Glycodeoxycholic Acid; N-Hydroxylated Phenacetin; N-Hydroxylated Phenacetin Glucuronide; R-6-Hydroxywarfarin; R-6-Hydroxywarfarin Glucuronate; R-7-Hydroxywarfarin; R-7-Hydroxy Warfarin Glucuronate; R-8-Hydroxywarfarin; R-8-Hydroxywarfarin Glucuronate; S-4-Hydroxywarfarin; S-4-Hydroxywarfarin Glucuronate; S-6-Hydroxywarfarin; S-6-Hydroxywarfarin Glucuronate; Acetate; Acetyl 4-Aminobenzoylglycine; Acetyl 4-Aminobenzoylglycine Glucuronide; Acetaldehyde; N-acetyl-D-glucosamine; acetaminophen/ paracetamol; Acetaminophen Glucuronide; Acetaminophen glucuronide; N-acetylneuraminate; Adenine; Adenosylcobalamin; D-alanine; L-alanine; L-alanyl-L-aspartate; L-alanyl-L-glutamine; L-alanyl-L-glutamate; L-alanylglycine; L-alanyl-L-histidine; L-alanyl-L-leucine; L-alanyl-L-threonine; 4-Hydroxyalprazolam; 4-Hydroxyalprazolam Glucuronide; Alpha-Hydroxyalprazolam; Alpha-Hydroxyalprazolam Glucuronide; Desmethylalfentanil (AM14); Desmethylalfentanil Glucuronide (AM14 Glucuronide); AM1c (cyclosporine); AM1c-glucuronide (cyclosporine); N-(4-Hydroxyphenyl)Propanamide (AM5); N-(4-Hydroxyphenyl)Propanamide Glucuronide (AM5 Glucuronide); Desmethylnoralfentanil (AM6); Desmethylnoralfentanil Glucuronide (AM6 Glucuronide); Amiodarone; Carboxylamiodarone (M12); Carboxylamiodarone Glucuronide (M19); Amiodarone Glucuronide (M16); 4-Aminobenzoylglycine; 4-Aminobenzoylglycine Glucuronide; Oxidation Product Of M3 M6; Amantadine M6 Glucuronide; 7-Amino Nitrozepam; L-arabinose; Arabinan; Larch arabinogalactan; Arabinoxylan; Arbutin; L-arginine; L-aspartate; atorvastatin-acid; atorvastatin-acyl-glucuronide / G2; atorvastatin-ether-glucuronide -G1; atorvastatin-lactone; atorvastatin-lactone-ether-glucuronide / G3; (R)-3-hydroxybutyrate; (Bis-(P-Hydroxyphenyl)-Pyridyl-2-Methane; Bis-(P-Hydroxy-Phenyl)-Pyridyl-2-Methane Glucuronide; BILR 355; BILR M10; BILR M12; BILR M14; BILR M15; BILR M16; BILR M7; Bosentan; Bosentan Glucuronide; Biotin; Butyrate; benzoate; Benzoic Acid Glucuronide; calcium(2+).
Boundary reactions, extracellular space, both ways: S-carboxy ibuprofen; S-carboxy ibuprofen glucuronide; Cob(I)alamin; Cob(II)alamin; Carbamazepine; Carbamazepine Glucuronide; CD6168; CD6168 Glucuronide; cellobiose; L-cysteinylglycine; Chloramphenicol; Chloramphenicol 3-Glucuronide; Choline; Cholate; Choline sulfate; Citrate; Chloride; Celecoxib; Carboxycelecoxib; Carboxycelecoxib Glucuronide; Celecoxib Glucuronide; Clopidogrel Carboxylic Acid; Clopidogrel Acyl-Beta-D-Glucuronide; Carbon dioxide; Co2+; L-Carnitine; cerivastatin-M1; cerivastatin-M23; Cu2+; cerivastatin-M1-glucuronide; cerivastatin-M23-glucuronide; L-cysteine; Clonazepam; Deaminated Amiodarone (M5); Deaminated Amiodarone Glucuronide (M14); Diclofenac; Diclofenac Acyl Glucuronide; deoxycholic acid; Di-N-Desethylamiodarone (DDEA); Di-N-Desethylamiodarone Glucuronide Conjugate (DDEA_Glc); Desmethylastemizole; Desmethylastemozole Glucuronide; Dextrin; Gemcitabine; 2,2-Difluorodeoxyuridine; glycochenodeoxycholate; Digoxin; Digoxin 16-Glucuronide; Deleobuvir; Deleobuvir Glucuronide; Dimethylamine; 5-O-Desmethyl Donepezil; 6-O-Desmethyldonepezil; Donepezil Metabolite M11; Donepezil Metabolite M12; Donepezil Metabolite M13; Donepezil Metabolite M14; Donepezil Metabolite M9; Etravarine Dihydroxylated (M4, M5, M6); Etravarine Dihydroxylated Glucuronide; Dihydroxyvoriconazole; Dihydroxyvoriconazole Glucuronide; 2-deoxy-D-ribose; Dextrorphan; Dextrorphan O-Glucuronide; Efavirenz; Efavirenz Glucuronide; Eltrombopag; Eltrombopag Glucuronide (M2); Eltrombopag M3 (Glucuronide Conjugate); Eltrombopag M4 (Glucuronide Conjugate); Estradiol c; 17beta-estradiol 3-glucosiduronic acid; Estriol c; 16-Glucuronide-estriol; Estrone cytosol; estrone 3-glucosiduronic acid; Ethanolamine; Ethanol; Ezetimibe; Ezetimibe Glucuronide; 5-Fluorocytosine; Fe2+; Fe3+; Ferrichrome; Folate; Formate; D-Fructose; Fumarate; fluvastatin; fluvstatin-glucuronide; des-isopropyl-dihydro-fluvastatin-tetranor; des-isopropyl-dihydro-fluvastatin-tetranor-glucuronide; D-Galactose; galactitol; D-Galacturonate; D-Glucosamine; glycolaldehyde; glycocholate; glucuronide-conjugate of 3-methoxy-acetaminophen; D-glucose; D-glucuronate; Galantamine; Galantamine Glucuronide; L-glutamate; Glycine; Glycyl-L-asparagine; Glycyl-L-aspartate; glycine betaine; Glycerol; Gly-Cys; Glycyl-L-glutamine; Glycyl-L-glutamate; Glycylleucine; Glycyl-L-methionine; Glycylphenylalanine; Glycylproline; Glycyl-L-tyrosine; Gemfibrozil; Gemfibrozil 1-O-Beta-Glucuronide; Gemfibrozil M1 (4-Ring Hydroxylated Metabolite); Gemfibrozil M2 (Benzyl Alcohol Metabolite); Gemfibrozil M3 (Benzoic Acid Metabolite); M3 Glucuronide; M2 Glucuronide; M1 Glucuronide; glucuronide-thiomethyl-acetaminophen conjugate; proton; Hydrogen; Water; Hydrogen sulfide; L-histidine; Histamine; Hesperetin; Hesperetin 3,7-Diglucuronide; Hesperetin 3-O-Glucuronide (Aglycone Of Hesperidin); Hesperetin 3-O-Sulfate; Hesperetin 3-O-Glucuronide 7-Sulfate; Hesperetin 7-O-Glucuronide (Aglycone Of Hesperidin); Hesperetin 7-O-Sulfate; Hesperetin 7-O-Glucuronide 3-Sulfate; Hypoxanthine; ibuprofen-S; ibuprofen acyl glucuronide; L-isoleucine; Indomethacin; Indomethacin Glucuronide; Indinavir; Indanyl Glucuronide M1; Isosorbide 5-Mononitrate.
Boundary reactions, extracellular space, both ways: Isosorbide 5-Mononitrate 2-Beta-D-Glucuronide; potassium; Kestose (2 fru, 1 glc inulin-type fructo-oligosaccharide); Kestopentaose (4 fru, 1 glc inulin-type fructo-oligosaccharide); Kestotetraose (3 fru, 1 glc inulin-type fructo-oligosaccharide); Ketoprofen (2-(3-Benzoylphenyl)Propionic Acid); Ketoprofen Glucuronide; D-lactate; L-lactate; Lactulose; Lactose; L-leucine; Losartan-E3174/ losartan-M6; Losartan; Losartan-N1-glucuronide; Losartan-M4 (glucuronide derivative); Losartan-N2-glucuronide / Losartan-M7; L-lysine; Maltose; Maltohexaose; maltotriose; D-Mannose; mannotriose (beta-1,4); Midazolam; Midazolam Glucuronide; Midazolam-Glucuronide; Melibiose; L-methionine; L-methionyl-L-alanine; magnesium; Misonidazole; Misonidazole Glucuronide; methylammonium; Mn2+; D-Mannitol; Menaquinone 7; Morphine; Morphine 3-Glucuronide; Morphine 6-Glucuronide; Metronidazole; Metronidazole Beta-D-Glucuronide; Sodium; Nicotinate; Nitrosochloramphenicol; Ammonium; NMN; Nitrite; Nitrate; Nisoldipine (M5); Nisoldipine (M5) Glucuronide; Norverapamil; Norverapamil Glucuronide; Nitrazepam, Benzalin, Neozepam; O2; O-Desmethylepigalantamine; O-Desmethylepigalantamine Glucuronide; O-Desmethylgalantamine; O-Desmethylgalantamine Glucuronide; Etravarine Monohydroxylated (M1, M2, M3); Etravarine Monohydroxylated Glucuronide (M7); P-Hydroxyphenobarbital; Phenobarbital O-Glucuronide; Ornithine; p-Cresol; L-phenylalanine; Protoheme; p-hydroxyphenylpropionic acid; 3-(3-Hydroxyphenyl)Propionate Glucuronide; Phenacetin Glucuronide; hydrogenphosphate; (R)-Pantothenate; Propionate; Diphosphate; L-proline; Probenecid; Probenecid Acyl Beta-D-Glucuronide; Prontosil; Prontosil Glucuronide; Propranolol; Propranolol Glucuronide; Paroxetine Mi; Paroxetine Mii; Paroxetine Mii Glucuronide; Paroxetine Mi Glucuronide; Putrescine; pitavastatin; pitavastatin-glucuronide; pravastatin; pravastatin glucuronide; Pyridoxamine; Pyridoxine; R406; Lactam N-Glucuronide Of R406; R529; Glucuronide R529; Regorafenib; regorafenib-N-ß-glucuronide; Repaglinide; Repaglinide Acyl-Beta-D-Glucuronide; D-ribose; Riboflavin; L-Rhamnose; SKF 104557 (N-Despropyl Ropinirole); SKF 104557 Carbamyl Glucuronide; SKF 96990; SKF 96990 Glucuronide; Hydroxy Ropinirole; SKF 89124 Glucuronide; rosuvastatin; rosuvastatin-glucuronide; Salicin; Sb-611855 (Intermediate Of M3); Sb_Y (Intermediate Of M4); D-glucitol; SCH 488128; SCH 57871; SCH 57871 Glucuronide; L-serine; Nw 1689 (N-Dealkylated Safinamide); Nw 1689 Acyl Glucuronide; Sulfathiazole; Sulfathiazole Glucuronide; Siroheme; simvastatin-acyl-glucuronide; 2-Sulfamoylacetylphenol; 2-Sulfamoylacetylphenol Glucuronide; simvastatin dihydroxy acid form; SN-38; SN38 glucuronide; sulfate; Spermidine; Sulfinpyrazone; Sulfinpyrazone Glucuronide; Sulfinpyrazone Sulfone; Sulfinpyrazone Sulfone Glucuronide; Sitagliptin; Sitagliptin M3 (Ether Glucuronide Conjugate Of A Hydroxylated Derivative); Sitagliptin M4 (N-Carbomyl Glucuronide Conjugate); starch, structure 1 (1,6-{7[1,4-Glc], 4[1,4-Glc]}); starch, structure 2 (1,6-{2[1,4-Glc], [1,4-Glc]}); Stachyose; Succinate; Sucrose; N-(2-Methyl-3-Chlorophenyl)-Anthranilic Acid; Taurine; taurocholate; taurochenodeoxycholate; Taurodeoxycholic acid; Troglitazone; Troglitazone Glucuronide.
Boundary reactions, extracellular space, both ways: Thiamin; L-threonine; thiomethyl-sulphoxide-conjugate-acetaminophen; Tolfenamic Acid; Tolfenamic Acid 1A; Tolfenamic Acid 1B; Tolfenamic Acid 1X; Tolfenamic Acid 2; Tolfenamic Acid 2A; Tolfenamic Acid 3; Tolfenamic Acid 4; N-(2-Hydroxymethyl-3-Chlorophenyl)-Anthranilic Acid; N-(2-Hydroxymethyl-3-Chloro-4-Hydroxyphenyl)-Anthranilic Acid; N-(2-Formyl-3-Chlorophenyl) Anthranilic Acid; N-(2-Methyl-3- Chloro-4-Hydroxyphenyl)-Anthranilic Acid; Tolfenamic Acid M4A; N-(2-Methyl-3-Chloro-5-Hydroxyphenyl)-Anthranilic Acid; Tolfenamic Acid M5A; Tolfenamic Acid M5B; N-(2-Carboxy-3-Chlorophenyl)-Anthranilic Acid; N-(2-Methyl-3-Chloro-4-Metoxyphenyl)-Anthranilic Acid; Telmisartan; Telmisartan Glucuronide; thiomethyl-conjugate-acetaminophen; Tolcapone; Tolcapone N-Acetyl Amino Metabolite; Tolcapone N-Acetyl Amino Glucuronide; Tolcapone Amine Derivative; Tolcapone Amine Glucuronide; Tolcapone 3-Beta-D-Glucuronide; Tempol 1-O-Glucuronide And 4-O-Glucoside; Tempol 4-O-Glucoside; Tempol 4-O-Glucuronide; Tempol Hydroxylamine; Trehalose; L-tryptophan; thiomethyl-sulphoxide-acetaminophen-glucuronide; L-tyrosine; uracil; L-valine; aldehydo-D-xylose; Zinc.

Genes: HA1_RS11455, WP_003461821.1, HA1_RS11630, HA1_RS11755, WP_003479811.1, HA1_RS00035, HA1_RS00005, dnaA, HA1_RS00245, HA1_RS11760, HA1_RS09935, WP_003481770.1, HA1_RS14825, HA1_RS10445, I6G60_RS06320, HA1_RS10005, HA1_RS01735, HA1_RS00030, WP_003451049.1, HA1_RS13950, HA1_RS12960, HA1_RS10970, HA1_RS01445, HA1_RS14995, HA1_RS05350, I6G60_RS15025, I6G60_RS01735, I6G60_RS07005, I6G60_RS05790, WP_003480872.1, HA1_RS14145, HA1_RS00010, HA1_RS10440, scpB, HA1_RS10145, HA1_RS12955, HA1_RS13645, HA1_RS11530, HA1_RS13650, HA1_RS13735, HA1_RS13695, HA1_RS09925, HA1_RS14055, HA1_RS13660, HA1_RS09985, HA1_RS11015, HA1_RS13610, HA1_RS13325, HA1_RS10860, HA1_RS12055, HA1_RS13655, HA1_RS14250, HA1_RS14970, HA1_RS13725, HA1_RS14455, HA1_RS10865, HA1_RS13755, HA1_RS09965, HA1_RS10090, HA1_RS13675, HA1_RS11085, HA1_RS13605, HA1_RS03125, HA1_RS13720, HA1_RS10030, HA1_RS10840, fmt, WP_003480701.1, HA1_RS10135, HA1_RS04685, HA1_RS11080, HA1_RS03855, HA1_RS13715, HA1_RS13640, HA1_RS13595, HA1_RS13510, HA1_RS06400, HA1_RS13560, HA1_RS13740, HA1_RS14090, HA1_RS00060, HA1_RS13845, HA1_RS13600, HA1_RS13780, HA1_RS04740, HA1_RS13710, HA1_RS13665, HA1_RS14370, HA1_RS13685, HA1_RS13585, HA1_RS13680, HA1_RS11625, HA1_RS14990, HA1_RS13705, HA1_RS10320, HA1_RS12455, HA1_RS15090, HA1_RS03340, HA1_RS13760, HA1_RS10835, HA1_RS13700, HA1_RS15000, HA1_RS13810, HA1_RS09830, HA1_RS09730, HA1_RS12045, HA1_RS13785, HA1_RS13790, HA1_RS13690, HA1_RS03220, HA1_RS13670, HA1_RS13555, HA1_RS13730, rnpA, HA1_RS15085, HA1_RS13590, HA1_RS13770, HA1_RS13775, HA1_RS00115, WP_011590937.1, HA1_RS10015, HA1_RS11450, HA1_RS12715, rpoD, HA1_RS09870, HA1_RS09970